1423749.3 (emmamglass/ProbioticsAndWomensHealth): D-Alanine metabolism
Organism: Limosilactobacillus gastricus DSM 16045
3 reactions and 5 genes.
The model file names no subsystems; reactions are grouped by the subsystem or pathway that their identifiers have in BiGG, VMH, KEGG or MetaCyc, so a group may be only a fragment of its pathway.
The model names genes by KEGG entries, such as lmu:LBLM1_09905. These are probably homologs, not this organism's own genes.

1. ALAR (rxn38030_c), EC 5.1.1.1
   L-Alanine <=> D-Alanine  (cytosol)
   Genes: lmu:LBLM1_09905 or rrs:RoseRS_2559

2. D-Alanine:poly(ribitol phosphate) ligase (AMP-forming) (rxn06227_c), EC 6.1.1.13
   (Ribitol phosphate)n + ATP + D-Alanine <=> O-D-Alanyl-poly(ribitol phosphate) + PPi + AMP + H+  (cytosol)
   Genes: lfe:LAF_0063 or lff:LBFF_0061

3. ALAALAr (rxn38070_c), EC 6.3.2.4
   ATP + 2 D-Alanine => ADP + Phosphate + H+ + Ala-Ala  (cytosol)
   Genes: lor:AYI71_06915